type IV lipoteichoic acid biosynthesis (S. pneumoniae) in Lactiplantibacillus plantarum WCFS1
Subsystem of LPL_RA11 (Devlin-Moyer/macaw), a genome-scale metabolic model of Lactiplantibacillus plantarum WCFS1. It holds 8 reactions and 8 genes.

1. alpha-monoglucosyldiacylglycerol synthase;1,2-diacylglycerol 3-alpha-glucosyltransferase (2.4.1.157-RXN), EC 2.4.1.337
   UDP-alpha-D-glucose + 1,2-Diacyl-sn-glycerol → 1,2-Diacyl-3-O-(alpha-D-glucopyranosyl)-sn-glycerol + H+ + UDP  (system)
   Genes: lp_1275

2. polyisoprenyl-teichoic acid--peptidoglycan teichoic acid transferase (RXN-18049)
   1,2-Diacyl-3-O-(alpha-D-glucopyranosyl)-sn-glycerol + CPD-19330 → H+ + 3-O-{{[6-O-(choline-phospho)-N-acetyl-alpha-D-galactosaminyl]-(1->3)-[6-O-(choline-phospho)-N-acetyl-beta-D-galactosaminyl]-[6-O-(phosphoribitol)]-beta-D-glucosyl-(1->3)-2-acetamido-4-amino-2,4,6-trideoxy-beta-D-galactosyl}n-(1->3)-alpha-D-glucosyl}-1,2-diacylglycerol- + di-trans,octa-cis-undecaprenyl diphosphate  (system)
   Genes: lp_0290

3. GalNAc-GalNAc-Rbo-P-Glc-AATGal-PP-undecaprenol phosphocholine transferase (RXN-18046)
   CDP-choline + GalNAc-GalNAc-Rbo-P-Glc-AATGal-PP-undecaprenol → CMP + (Chol-P-GalNAc)-GalNAc-Rbo-P-Glc-AATGal-PP-undecaprenol + H+  (system)
   Genes: lp_0844

4. type IV teichoic acid flippase (TRANS-RXN-318)
   →
   Genes: lp_1179

5. ribitol-5-phosphate 1-dehydrogenase (RIBITOL-5-PHOSPHATE-2-DEHYDROGENASE-RXN), EC 1.1.1.405
   NADPH + H+ + D-ribulose 5-phosphate → D-ribitol 5-phosphate + NADP+  (system)
   Genes: lp_1817

6. ribitol-5-phosphate cytidylyltransferase (2.7.7.40-RXN), EC 2.7.7.40
   D-ribitol 5-phosphate + CTP + H+ → CDP-ribitol + diphosphate  (system)
   Genes: lp_1816

7. D-alanine--[D-alanyl carrier protein] ligase;D-alanine--[D-alanine carrier protein] ligase (RXN-18014)
   ATP + D-alanine + ACP → AMP + D-Ala-DltC + diphosphate  (system)
   Genes: lp_2019

8. D-alanine carrier protein:PG D-alanyltransferase (RXN-18013)
   D-Ala-DltC + L-1-PHOSPHATIDYL-GLYCEROL → 1-Phosphatidyl-2-O-D-Ala-Glycerol + ACP  (system)
   Genes: lp_2016

Genes: lp_1275, lp_0844, lp_1179, lp_2019, lp_1816, lp_1817, lp_2016, lp_0290